One subsystem of KBase model GCF_000954135.1, a genome-scale metabolic model of Ralstonia mannitolilytica: 8 reactions and 12 genes.
The model file names no subsystems; reactions are grouped by the subsystem or pathway that their identifiers have in BiGG, VMH, KEGG or MetaCyc, so a group may be only a fragment of its pathway.

- NADH + O2 + H+ + (E)-Cinnamate → NAD + cis-3-(3-Carboxyethenyl)-3,5-cyclohexadiene-1,2-diol in the cytosol. trans-Cinnamate,NADH:oxygen oxidoreductase (2,3-hydroxylating) (EC 1.14.12.19), encoded by TK49_RS07940 or nagAd.
- NAD + cis-3-(3-Carboxyethenyl)-3,5-cyclohexadiene-1,2-diol ⇌ NADH + H+ + 2,3-dihydroxicinnamic acid in the cytosol. (2E)-3-(cis-5,6-dihydroxycyclohexa-1,3-dien-1-yl)prop-2-enoate:NAD+ oxidoreductase (EC 1.3.1.87), encoded by nagB.
- O2 + L-Phenylalanine + Tetrahydrobiopterin → H2O + L-Tyrosine + Dihydrobiopterin in the cytosol. L-Phenylalanine,tetrahydrobiopterin:oxygen oxidoreductase (4-hydroxylating) (EC 1.14.16.1), encoded by phhA.
- NADH + O2 + H+ + Phenylpropanoate → NAD + cis-3-(3-carboxyethyl)-3,5-cyclohexadiene-1,2-diol in the cytosol. 3-phenylpropanoate,NADH:oxygen oxidoreductase (2,3-hydroxylating) (EC 1.14.12.19), encoded by TK49_RS07940 or nagAd.
- NAD + cis-3-(3-carboxyethyl)-3,5-cyclohexadiene-1,2-diol ⇌ NADH + H+ + 2,3-Dihydroxyphenylpropanoate in the cytosol. 3-(cis-5,6-dihydroxycyclohexa-1,3-dien-1-yl)propanoate:NAD+ oxidoreductase (EC 1.3.1.87), encoded by nagB.
- NAD + 4 H+ + (3S)-3-Hydroxyadipyl-CoA ⇌ NADH + 3-Oxoadipyl-CoA in the cytosol. (S)-3-hydroxyacyl-CoA:NAD+ oxidoreductase (EC 1.1.1.157, 1.1.1.35), encoded by TK49_RS05435 and TK49_RS11410 and TK49_RS10330 and TK49_RS15905.
- 2-Oxoglutarate + L-Phenylalanine ⇌ L-Glutamate + Phenylpyruvate in the cytosol. L-Phenylalanine:2-oxoglutarate aminotransferase (EC 2.6.1.1, 2.6.1.5, 2.6.1.57), encoded by hisC or (TK49_RS09275 and TK49_RS16940).
- O2 + Phenylpyruvate → CO2 + 2-Hydroxyphenylacetate in the cytosol. Phenylpyruvate:oxygen oxidoreductase (hydroxylating,decarboxylating) (EC 1.13.11.27), encoded by hppD and hppD.

Genes: nagB, hppD, TK49_RS07940, nagAd, phhA, TK49_RS05435, TK49_RS11410, TK49_RS10330, TK49_RS15905, hisC, TK49_RS09275, TK49_RS16940

Subsystem: Phenylalanine metabolism